One subsystem of SRR22360828_bin.6 (ParkinsonLab/Chicken_microbiome), a genome-scale metabolic model of an organism or community that the file does not name: 4 reactions and 1 gene.

- H2O + PPi -> 2 Phosphate + H+ in the cytosol. diphosphate phosphohydrolase (EC 3.6.1.1), encoded by k141_44392_36_956.
- H2O + Triphosphate -> PPi + Phosphate + H+ in the cytosol. Triphosphate phosphohydrolase (EC 3.6.1.1), encoded by k141_44392_36_956.
- PRPP + Adenine -> PPi + H+ + AMP in the cytosol. AMP:diphosphate phospho-D-ribosyltransferase (EC 2.4.2.8), no gene assigned.
- PRPP + Guanine -> PPi + H+ + GMP in the cytosol. GMP:diphosphate 5-phospho-alpha-D-ribosyltransferase (EC 2.4.2.8), no gene assigned.

Subsystem: glyphosate degradation III